119602.564 (emmamglass/PATHGENN): One carbon pool by folate
Organism: Streptococcus dysgalactiae subsp. equisimilis
16 reactions and 14 genes.
The model file names no subsystems; reactions are grouped by the subsystem or pathway that their identifiers have in BiGG, VMH, KEGG or MetaCyc, so a group may be only a fragment of its pathway.
Gene identifiers with a prefix, such as lcn:C270_04450, appear to be sequence matches in KEGG and can belong to other species.

- 5-Formyltetrahydrofolate + ATP -> 5-10-Methenyltetrahydrofolate + ADP + Phosphate in the cytosol. 5-Formyltetrahydrofolate Cyclo-Ligase (EC 6.3.3.2), encoded by lcn:C270_04450 or sda:GGS_1807 or rum:CK1_06990.
- 5-Formiminotetrahydrofolate + 2 H+ <-> NH3 + 5-10-Methenyltetrahydrofolate in the cytosol. 5-Formiminotetrahydrofolate ammonia-lyase (cyclizing) (EC 4.3.1.4), encoded by acf:AciM339_1462.
- 2 H+ + Tetrahydrofolate + N-Formyl-GAR <-> H2O + 5-10-Methenyltetrahydrofolate + GAR in the cytosol. N2-Formyl-N1-(5-phospho-D-ribosyl)glycinamide formyltransferase (EC 2.1.2.2), encoded by sdg:SDE12394_00140.
- H+ + 10-Formyltetrahydrofolate <-> H2O + 5-10-Methenyltetrahydrofolate in the cytosol. Methenyltetrahydrofolate Cyclohydrolase (EC 3.5.4.9), encoded by sds:SDEG_1488.
- NADPH + 5-10-Methenyltetrahydrofolate <-> NADP + 5-10-Methylenetetrahydrofolate in the cytosol. Methylenetetrahydrofolate Dehydrogenase (Nadp+) (EC 1.5.1.5), encoded by sds:SDEG_1488.
- NADH + H+ + 5-10-Methylenetetrahydrofolate <-> NAD + 5-Methyltetrahydrofolate in the cytosol. 5-Methyltetrahydrofolate:Nad+ Oxidoreductase (EC 1.5.1.20), encoded by bbar:RHAL1_02630.
- NADPH + H+ + 5-10-Methylenetetrahydrofolate <-> NADP + 5-Methyltetrahydrofolate in the cytosol. 5,10-methylenetetrahydrofolate reductase (FADH)-(NADP) (EC 1.5.1.20), encoded by bbar:RHAL1_02630.
- L-Glutamate + 5-Formyltetrahydrofolate -> N-Formyl-L-glutamate + H+ + Tetrahydrofolate in the cytosol. 5-Formyltetrahydrofolate:L-glutamate N-formiminotransferase (EC 2.1.2.5), encoded by acf:AciM339_1462 or sds:SDEG_2057.
- 10-Formyltetrahydrofolate + L-Methionyl-tRNA <-> Tetrahydrofolate + N-Formylmethionyl-tRNA + H+ in the cytosol. 10-Formyltetrahydrofolate:L-methionyl-tRNA N-formyltransferase (EC 2.1.2.9), encoded by thef:E1B22_08265 or sdg:SDE12394_08475 or eat:EAT1b_2867.
- Folate + 2 NADPH + 2 H+ <-> 2 NADP + Tetrahydrofolate in the cytosol. 5,6,7,8-Tetrahydrofolate:Nadp+ Oxidoreductase (EC 1.5.1.3), encoded by sds:SDEG_0846.
- NADP + Tetrahydrofolate <-> NADPH + H+ + Dihydrofolate in the cytosol. 5,6,7,8-tetrahydrofolate:NADP+ oxidoreductase (EC 1.5.1.3), encoded by sds:SDEG_0846.
- Dihydrofolate + NAD <-> NADH + H+ + Folate in the cytosol. Dihydrofolate:NAD+ oxidoreductase (EC 1.5.1.3), encoded by sds:SDEG_0846.
- 2 NAD + Tetrahydrofolate <-> 2 NADH + 2 H+ + Folate in the cytosol. 5,6,7,8-Tetrahydrofolate:NAD+ oxidoreductase (EC 1.5.1.3), encoded by sds:SDEG_0846.
- NADP + Dihydrofolate <-> NADPH + H+ + Folate in the cytosol. Dihydrofolate:NADP+ oxidoreductase (EC 1.5.1.3), encoded by sds:SDEG_0846.
- NADH + H+ + Dihydrofolate <-> NAD + Tetrahydrofolate in the cytosol. 5,6,7,8-Tetrahydrofolate:NAD+ oxidoreductase (EC 1.5.1.3), encoded by sds:SDEG_0846.
- ATP + Formate + Tetrahydrofolate <-> ADP + Phosphate + 10-Formyltetrahydrofolate in the cytosol. Formate--Tetrahydrofolate Ligase (EC 6.3.4.3), encoded by sds:SDEG_2059 or sds:SDEG_1033.